Path2Models BMID000000140725: Caprolactam degradation
Organism: Rickettsia typhi (strain ATCC VR-144 / Wilmington)
2 reactions and 1 gene.
The model assigns no subsystems; reactions are grouped by the KEGG pathway of their KEGG reaction, so a group may be only a fragment of its pathway. Arrows are two-way because the pipeline did not curate directions.

1. (S)-3-hydroxyacyl-CoA:NAD+ oxidoreductase (MNXR60328_i), EC 1.1.1.157, 1.1.1.35
   H(+) + NADH(2-) + 3-oxoadipyl-CoA(5-) <=> 3-hydroxyadipyl-CoA + NAD(+)  (intracellular)
   Genes: RT0547
   KEGG R06941

2. (3S)-3-hydroxyacyl-CoA hydro-lyase (MNXR60329_i), EC 4.2.1.17
   H2O + 2,3-didehydroadipoyl-CoA <=> 3-hydroxyadipyl-CoA  (intracellular)
   Genes: RT0547
   KEGG R06942